One subsystem of 140 (SBRG/bigg_models), a genome-scale metabolic model of an organism or community that the file does not name: 56 reactions and 43 genes.

1. Core oligosaccharide lipid A transport via ABC system (periplasm)
   ATP [cytosol] + core oligosaccharide lipid A [cytosol] + H2O [cytosol] -> core oligosaccharide lipid A [periplasm] + Phosphate [cytosol] + H+ [cytosol] + ADP [cytosol]
   Genes: ECO26_1040

2. Lipid A core kinase (periplasm)
   Undecaprenyl diphosphate + core oligosaccharide lipid A -> Undecaprenyl phosphate + core oligosaccharide lipid A diphosphate  (periplasm)
   Genes: ECO26_3087

3. Core oligosaccharide lipid A diphosphate transport via ABC system (periplasm to extracellular)
   H2O [cytosol] + core oligosaccharide lipid A diphosphate [periplasm] + ATP [cytosol] -> core oligosaccharide lipid A diphosphate [extracellular] + Phosphate [cytosol] + H+ [cytosol] + ADP [cytosol]
   Genes: ECO26_4304 and ECO26_4305 and ECO26_4303 and ECO26_5431 and ECO26_5432

4. Undecaprenyl phosphate transport (cytoplasm to periplasm)
   Undecaprenyl phosphate [periplasm] -> Undecaprenyl phosphate [cytosol]

5. Undecaprenyl phosphate-L-Ara4FN transferase
   uridine 5''-diphospho-{beta}-4-deoxy-4-formamido-L-arabinose + Undecaprenyl phosphate -> UDP + undecaprenyl phosphate-4-amino-4-formyl-L-arabinose  (cytosol)
   Genes: ECO26_3244

6. Undecaprenyl phosphate-L-Ara4FN formylase
   H2O + undecaprenyl phosphate-4-amino-4-formyl-L-arabinose -> Formate + undecaprenyl phosphate-4-amino-4-deoxy-L-arabinose  (cytosol)
   Genes: ECO26_3246

7. Transport (cytoplasm to periplasm)
   undecaprenyl phosphate-4-amino-4-deoxy-L-arabinose [cytosol] -> undecaprenyl phosphate-4-amino-4-deoxy-L-arabinose [periplasm]
   Genes: ECO26_3248 and ECO26_3249

8. LA4NTpp
   undecaprenyl phosphate-4-amino-4-deoxy-L-arabinose + core oligosaccharide lipid A -> Undecaprenyl phosphate + 4-Amino-4-deoxy-L-arabinose modified core oligosaccharide lipid A  (periplasm)
   Genes: ECO26_3247

9. Arabinose modified core oligosaccharide lipid A transport via ABC system (periplasm to extracellular)
   ATP [cytosol] + 4-Amino-4-deoxy-L-arabinose modified core oligosaccharide lipid A [periplasm] + H2O [cytosol] -> 4-Amino-4-deoxy-L-arabinose modified core oligosaccharide lipid A [extracellular] + Phosphate [cytosol] + ADP [cytosol] + H+ [cytosol]
   Genes: ECO26_4304 and ECO26_4305 and ECO26_4303 and ECO26_5431 and ECO26_5432

10. Core oligosaccharide lipid A transport via ABC system (periplasm to extracellular)
   H2O [cytosol] + core oligosaccharide lipid A [periplasm] + ATP [cytosol] -> H+ [cytosol] + core oligosaccharide lipid A [extracellular] + Phosphate [cytosol] + ADP [cytosol]
   Genes: ECO26_4304 and ECO26_4305 and ECO26_4303 and ECO26_5431 and ECO26_5432

11. Core oligosaccharide lipid A:hexadecanoate transferase (n-C16:0) (extracellular membrane)
   core oligosaccharide lipid A + Hexadecanoate (n-C16:0) + H+ -> H2O + hepta-acylated core oligosaccharide lipid A (E. coli)  (extracellular)
   Genes: ECO26_0697

12. Enterobacterial common antigen (x4) core oligosaccharide lipid A transport via ABC system (periplasm to extracellular)
   H2O [cytosol] + ATP [cytosol] + (enterobacterial common antigen)x4 core oligosaccharide lipid A [periplasm] -> H+ [cytosol] + ADP [cytosol] + Phosphate [cytosol] + (enterobacterial common antigen)x4 core oligosaccharide lipid A [extracellular]
   Genes: ECO26_4304 and ECO26_4305 and ECO26_4303 and ECO26_5431 and ECO26_5432

13. Enterobacterial common antigen transferase (flippase, cytoplasm to periplasm)
   Undecaprenyl-diphospho N-acetylglucosamine-N-acetylmannosaminuronate-N-acetamido-4,6-dideoxy-D-galactose [cytosol] -> Undecaprenyl-diphospho N-acetylglucosamine-N-acetylmannosaminuronate-N-acetamido-4,6-dideoxy-D-galactose [periplasm]
   Genes: ECO26_4794

14. Enterobacterial common antigen polymerase (periplasm)
   2 Undecaprenyl-diphospho N-acetylglucosamine-N-acetylmannosaminuronate-N-acetamido-4,6-dideoxy-D-galactose -> Undecaprenyl diphosphate + (enterobacterial common antigen)x2 undecaprenyl-diphosphate + H+  (periplasm)
   Genes: ECO26_4792 and ECO26_4801

15. Enterobacterial common antigen polymerase (periplasm)
   (enterobacterial common antigen)x2 undecaprenyl-diphosphate + Undecaprenyl-diphospho N-acetylglucosamine-N-acetylmannosaminuronate-N-acetamido-4,6-dideoxy-D-galactose -> Undecaprenyl diphosphate + (enterobacterial common antigen)x3 undecaprenyl-diphosphate + H+  (periplasm)
   Genes: ECO26_4792 and ECO26_4801

16. Enterobacterial common antigen polymerase (periplasm)
   (enterobacterial common antigen)x3 undecaprenyl-diphosphate + Undecaprenyl-diphospho N-acetylglucosamine-N-acetylmannosaminuronate-N-acetamido-4,6-dideoxy-D-galactose -> H+ + Undecaprenyl diphosphate + (enterobacterial common antigen)x4 undecaprenyl-diphosphate  (periplasm)
   Genes: ECO26_4792 and ECO26_4801

17. Glucosyltransferase I (LPS core synthesis)
   UDPglucose + inner core oligosaccharide lipid A (E coli) -> UDP + glucosyl-inner core oligosaccharide lipid A + H+  (cytosol)
   Genes: ECO26_4969

18. KDO(2)-lipid IV A transport via ABC system (periplasm to extracellular)
   H2O [cytosol] + ATP [cytosol] + KDO(2)-lipid IV(A) [periplasm] -> KDO(2)-lipid IV(A) [extracellular] + Phosphate [cytosol] + H+ [cytosol] + ADP [cytosol]
   Genes: ECO26_4304 and ECO26_4305 and ECO26_4303 and ECO26_5431 and ECO26_5432

19. 3-deoxy -D-manno-octulosonic -acid 8-phosphate synthase, EC 2.5.1.55
   H2O + Phosphoenolpyruvate + D-Arabinose 5-phosphate -> Phosphate + 3-Deoxy-D-manno-octulosonate 8-phosphate  (cytosol)
   Genes: ECO26_1728

20. 3-deoxy-manno-octulosonate-8-phosphatase, EC 3.1.3.45
   3-Deoxy-D-manno-octulosonate 8-phosphate + H2O -> 3-Deoxy-D-manno-2-octulosonate + Phosphate  (cytosol)
   Genes: ECO26_4302

21. 3-deoxy-manno-octulosonate cytidylyltransferase, EC 2.7.7.38
   3-Deoxy-D-manno-2-octulosonate + CTP -> Diphosphate + CMP-3-deoxy-D-manno-octulosonate  (cytosol)
   Genes: ECO26_1044

22. 3-deoxy-D-manno-octulosonic acid transferase, EC 2.4.99.12
   2,3,2'3'-Tetrakis(beta-hydroxymyristoyl)-D-glucosaminyl-1,6-beta-D-glucosamine 1,4'-bisphosphate + CMP-3-deoxy-D-manno-octulosonate -> KDO-lipid IV(A) + CMP + H+  (cytosol)
   Genes: ECO26_4967

23. 3-deoxy-D-manno-octulosonic acid transferase, EC 2.4.99.13
   KDO-lipid IV(A) + CMP-3-deoxy-D-manno-octulosonate -> KDO(2)-lipid IV(A) + H+ + CMP  (cytosol)
   Genes: ECO26_4967

24. Endotoxin Synthesis (lauroyl transferase), EC 2.3.1.241
   KDO(2)-lipid IV(A) + Dodecanoyl-ACP (n-C12:0ACP) -> acyl carrier protein + KDO(2)-lipid IV(A) with laurate  (cytosol)
   Genes: ECO26_1387

25. UDP-N-acetylglucosamine acyltransferase, EC 2.3.1.129
   (R)-3-Hydroxytetradecanoyl-[acyl-carrier protein] + UDP-N-acetyl-D-glucosamine <-> acyl carrier protein + UDP-3-O-(3-hydroxytetradecanoyl)-N-acetylglucosamine  (cytosol)
   Genes: ECO26_1427 and ECO26_0183

26. UDP-3-O-acetylglucosamine deacetylase, EC 3.5.1.108
   H2O + UDP-3-O-(3-hydroxytetradecanoyl)-N-acetylglucosamine -> Acetate + UDP-3-O-(3-hydroxytetradecanoyl)-D-glucosamine  (cytosol)
   Genes: ECO26_0099

27. UDP-3-O-(3-hydroxymyristoyl)glucosamine acyltransferase, EC 2.3.1.191
   UDP-3-O-(3-hydroxytetradecanoyl)-D-glucosamine + (R)-3-Hydroxytetradecanoyl-[acyl-carrier protein] -> acyl carrier protein + UDP-2,3-bis(3-hydroxytetradecanoyl)glucosamine + H+  (cytosol)
   Genes: ECO26_0181

28. Lipid A disaccaride synthase, EC 2.4.1.182
   UDP-2,3-bis(3-hydroxytetradecanoyl)glucosamine + 2,3-Bis(3-hydroxytetradecanoyl)-beta-D-glucosaminyl 1-phosphate -> UDP + H+ + Lipid A Disaccharide  (cytosol)
   Genes: ECO26_0184

29. Tetraacyldisaccharide 4'kinase, EC 2.7.1.130
   ATP + Lipid A Disaccharide -> 2,3,2'3'-Tetrakis(beta-hydroxymyristoyl)-D-glucosaminyl-1,6-beta-D-glucosamine 1,4'-bisphosphate + H+ + ADP  (cytosol)
   Genes: ECO26_1041

30. UDP-sugar hydrolase, EC 3.6.1.54
   UDP-2,3-bis(3-hydroxytetradecanoyl)glucosamine + H2O -> 2 H+ + UMP + 2,3-Bis(3-hydroxytetradecanoyl)-beta-D-glucosaminyl 1-phosphate  (cytosol)
   Genes: ECO26_0557

31. Endotoxin Synthesis (myristoyl transferase), EC 2.3.1.243
   Myristoyl-ACP (n-C14:0ACP) + KDO(2)-lipid IV(A) with laurate -> acyl carrier protein + KDO(2)-lipid (A)  (cytosol)
   Genes: ECO26_2707

32. Heptosyltransferase I (LPS core synthesis), EC 2.4
   ADP-L-glycero-D-manno-heptose + KDO(2)-lipid (A) -> heptosyl-kdo2-lipidA + H+ + ADP  (cytosol)
   Genes: ECO26_4976

33. Heptosyltransferase II (LPS core synthesis), EC 2
   heptosyl-kdo2-lipidA + ADP-L-glycero-D-manno-heptose -> H+ + ADP + heptosyl-heptosyl-kdo2-lipidA  (cytosol)
   Genes: ECO26_4977

34. LPS heptose kinase I (LPS core synthesis)
   ATP + heptosyl-heptosyl-kdo2-lipidA -> phospho-heptosyl-heptosyl-kdo2-lipidA + ADP + H+  (cytosol)
   Genes: ECO26_4970

35. Heptosyltransferase III (LPS core synthesis)
   ADP-L-glycero-D-manno-heptose + phospho-heptosyl-heptosyl-kdo2-lipidA -> heptosyl-phospho-heptosyl-heptosyl-kdo2-lipidA + ADP + H+  (cytosol)
   Genes: ECO26_4968

36. Lipid A transport via ABC system (periplasm)
   H2O [cytosol] + KDO(2)-lipid (A) [cytosol] + ATP [cytosol] -> KDO(2)-lipid (A) [periplasm] + Phosphate [cytosol] + ADP [cytosol] + H+ [cytosol]
   Genes: ECO26_1040

37. Lipid A transport via ABC system (periplasm to extracellular)
   ATP [cytosol] + KDO(2)-lipid (A) [periplasm] + H2O [cytosol] -> KDO(2)-lipid (A) [extracellular] + Phosphate [cytosol] + ADP [cytosol] + H+ [cytosol]
   Genes: ECO26_4304 and ECO26_4305 and ECO26_4303 and ECO26_5431 and ECO26_5432

38. Lipid A:hexadecanoate transferase (n-C16:0) (extracellular membrane)
   KDO(2)-lipid (A) + Hexadecanoate (n-C16:0) + H+ -> hepta-acylated KDO(2)-lipid (A) + H2O  (extracellular)
   Genes: ECO26_0697

39. Phosphoethanolamine transferase (c-C16:1)
   KDO(2)-lipid (A) + phosphatidylethanolamine (dihexadec-9enoyl, n-C16:1) -> 1,2-Diacyl-sn-glycerol (dihexadec-9-enoyl, n-C16:1) + phosphoethanolamine KDO(2)-lipid (A)  (periplasm)
   Genes: ECO26_5060

40. Phosphoethanolamine lipid A transport via ABC system (periplasm to extracellular)
   H2O [cytosol] + phosphoethanolamine KDO(2)-lipid (A) [periplasm] + ATP [cytosol] -> phosphoethanolamine KDO(2)-lipid (A) [extracellular] + Phosphate [cytosol] + H+ [cytosol] + ADP [cytosol]
   Genes: ECO26_4304 and ECO26_4305 and ECO26_4303 and ECO26_5431 and ECO26_5432

41. Phosphoethanolamine transferase (c-C16:1)
   KDO(2)-lipid (A) + phosphatidylethanolamine (dioctadec-11-enoyl, n-C18:1) -> phosphoethanolamine KDO(2)-lipid (A) + 1,2-Diacyl-sn-glycerol (dioctadec-11-enoyl, n-C18:1)  (periplasm)
   Genes: ECO26_5060

42. Endotoxin Synthesis (palmitoleoyl ACP)
   cis-hexadec-9-enoyl-[acyl-carrier protein] (n-C16:1) + KDO(2)-lipid IV(A) -> KDO(2)-lipid IV(A) with palmitoleoyl + acyl carrier protein  (cytosol)
   Genes: ECO26_3438

43. Endotoxin Synthesis (myristoyl transferase)
   Myristoyl-ACP (n-C14:0ACP) + KDO(2)-lipid IV(A) with palmitoleoyl -> cold adapted KDO(2)-lipid (A) + acyl carrier protein  (cytosol)
   Genes: ECO26_2707

44. Lipid (cold) A transport via ABC system (periplasm)
   H2O [cytosol] + ATP [cytosol] + cold adapted KDO(2)-lipid (A) [cytosol] -> ADP [cytosol] + cold adapted KDO(2)-lipid (A) [periplasm] + Phosphate [cytosol] + H+ [cytosol]
   Genes: ECO26_1040

45. Cold lipid A transport via ABC system (periplasm to extracellular)
   H2O [cytosol] + ATP [cytosol] + cold adapted KDO(2)-lipid (A) [periplasm] -> cold adapted KDO(2)-lipid (A) [extracellular] + Phosphate [cytosol] + ADP [cytosol] + H+ [cytosol]
   Genes: ECO26_4304 and ECO26_4305 and ECO26_4303 and ECO26_5431 and ECO26_5432

46. O16 antigen (x4) core oligosaccharide lipid A transport via ABC system (periplasm to extracellular)
   H2O [cytosol] + (O16 antigen)x4 core oligosaccharide lipid A [periplasm] + ATP [cytosol] -> H+ [cytosol] + ADP [cytosol] + (O16 antigen)x4 core oligosaccharide lipid A [extracellular] + Phosphate [cytosol]
   Genes: ECO26_4304 and ECO26_4305 and ECO26_4303 and ECO26_5431 and ECO26_5432

47. Rhamanosyl-N-acetylglucosamyl-undecaprenyl diphosphate O-acetyltransferase (LPS O16 antigen biosynthesis)
   Acetyl-CoA + rhamanosyl-N-acetylglucosamyl-undecaprenyl diphosphate -> CoA + O-acetyl-rhamanosyl-N-acetylglucosamyl-undecaprenyl diphosphate  (cytosol)
   Genes: wbbJ

48. Glucosyltransferase II (LPS O16 antigen biosynthesis)
   galactofuranosyl-glucosyl-O-acetyl-rhamanosyl-N-acetylglucosamyl-undecaprenyl diphosphate + UDPglucose -> UDP + O16 antigen undecaprenyl diphosphate + H+  (cytosol)

49. Sedoheptulose 7-phosphate isomerase, EC 5.3.1.28
   Sedoheptulose 7-phosphate -> D-Glycero-D-manno-heptose 7-phosphate  (cytosol)
   Genes: ECO26_0238

50. D-glycero-D-manno-heptose 7-phosphate kinase
   D-Glycero-D-manno-heptose 7-phosphate + ATP -> H+ + ADP + D-Glycero-D-manno-heptose 1,7-bisphosphate  (cytosol)
   Genes: ECO26_4154

51. D-glycero-D-manno-heptose 1,7-bisphosphate phosphatase
   H2O + D-Glycero-D-manno-heptose 1,7-bisphosphate -> Phosphate + D-Glycero-D-manno-heptose 1-phosphate  (cytosol)
   Genes: ECO26_0205

52. D-glycero-D-manno-hepose 1-phosphate adenyltransferase, EC 2.7.7.70
   D-Glycero-D-manno-heptose 1-phosphate + ATP + H+ -> Diphosphate + ADP-D-glycero-D-manno-heptose  (cytosol)
   Genes: ECO26_4154

53. ADP-D-glycero-D-manno-heptose epimerase, EC 5.1.3.20
   ADP-D-glycero-D-manno-heptose -> ADP-L-glycero-D-manno-heptose  (cytosol)
   Genes: ECO26_4978

54. UDP-glucuronate C-4'' decarboxylase, EC 1.1.1.305
   NAD+ + UDP-D-glucuronate -> NADH + CO2 + UDP-4-keto-pyranose  (cytosol)
   Genes: ECO26_3245

55. UDP-4''-ketopentose:UDP-4-amino-4-deoxy-L-arabinose aminotransferase, EC 2.6.1.87
   L-Glutamate + UDP-4-keto-pyranose <-> 2-Oxoglutarate + uridine 5''-diphospho-{beta}-4-deoxy-4-amino-L-arabinose  (cytosol)
   Genes: ECO26_3243

56. UDP-L-Ara4N formyltransferase, EC 2.1.2.13
   uridine 5''-diphospho-{beta}-4-deoxy-4-amino-L-arabinose + 10-Formyltetrahydrofolate -> 5,6,7,8-Tetrahydrofolate + H+ + uridine 5''-diphospho-{beta}-4-deoxy-4-formamido-L-arabinose  (cytosol)
   Genes: ECO26_3245

Subsystem: Lipopolysaccharide Biosynthesis / Recycling